Lactobacillus parabuchneri strain FAM23166 (Tjmoutinho/Lactobacillus): Starch and sucrose metabolism
Organism: Lentilactobacillus parabuchneri
9 reactions and 9 genes.
The model file names no subsystems; reactions are grouped by the subsystem or pathway that their identifiers have in BiGG, VMH, KEGG or MetaCyc, so a group may be only a fragment of its pathway.

reaction | equation | compartment | EC | gene rule | PMID
alpha,alpha-Trehalose:orthophosphate beta-D-glucosyltransferase | Phosphate + TRHL <-> D-Glucose + beta-D-Glucose 1-phosphate | cytosol | 2.4.1.64 | 152331_._23_._peg_._1088 | -
Maltose:phosphate 1-beta-D-glucosyltransferase | Phosphate + Maltose <-> D-Glucose + beta-D-Glucose 1-phosphate | cytosol | 2.4.1.8 | 152331_._23_._peg_._1088 | -
Maltodextrin glucosidase (maltotriose) | H2O + Amylotriose <-> D-Glucose + Maltose | cytosol | 2.4.1.8, 3.2.1.20 | 152331_._23_._peg_._1517 | -
alpha,alpha-Trehalose glucohydrolase | H2O + TRHL <-> 2 D-Glucose | cytosol | 3.2.1.28 | 152331_._23_._peg_._1499 or 152331_._23_._peg_._701 | -
maltose glucohydrolase | H2O + Maltose -> 2 D-Glucose | cytosol | 3.2.1.20 | 152331_._23_._peg_._1517 or (152331_._23_._peg_._1493 or 152331_._23_._peg_._915) | -
beta-D-Glucose 1-phosphate 1,6-phosphomutase | beta-D-Glucose 1-phosphate <-> beta-D-Glucose 6-phosphate | cytosol | 5.4.2.6 | 152331_._23_._peg_._2087 or 152331_._23_._peg_._2087 | -
cellobiose glucohydrolase | H2O + CELB -> 2 beta-D-Glucose | cytosol | 3.2.1.21 | 152331_._23_._peg_._981 | -
cellobiose glucohydrolase | H2O + CELB -> 2 D-Glucose | cytosol | 3.2.1.21, 3.2.1.74 | 152331_._23_._peg_._981 | -
sucrose:phosphate alpha-D-glucosyltransferase | Phosphate + Sucrose <-> D-Fructose + Glucose-1-phosphate | cytosol | 2.4.1.7 | 152331_._23_._peg_._1492 | -

Genes: 152331_._23_._peg_._1517, 152331_._23_._peg_._1493, 152331_._23_._peg_._915, 152331_._23_._peg_._1088, 152331_._23_._peg_._981, 152331_._23_._peg_._2087, 152331_._23_._peg_._1499, 152331_._23_._peg_._701, 152331_._23_._peg_._1492